# Cardiolipin Biosynthesis CL(14:0/20:2(11Z,14Z)/18:4(6Z,9Z,12Z,15Z)/16:0) (PW203440)

Organism: Homo sapiens
Category: Metabolic

## Reactions among these elements
1. Dihydroxyacetone phosphate + NADH => Glycerol 3-phosphate + NAD; catalysed by Glycerol-3-phosphate dehydrogenase [NAD(+)], cytoplasmic (GPD1)
2. Tetradecanoyl-CoA  + Glycerol 3-phosphate => Coenzyme A + LysoPA(14:0/0:0); catalysed by Glycerol-3-phosphate acyltransferase (GPAM), glycerol-3-phosphate acyltransferase
3. LysoPA(14:0/0:0) + Eicosadienoyl-CoA => Coenzyme A + PA(14:0/20:2(11Z,14Z)); catalysed by 1-Acyl-sn-glycerol-3-phosphate acyltransferase epsilon

## Proteins
Glycerol-3-phosphate dehydrogenase [NAD(+)], cytoplasmic (GPD1, P21695); 1-Acyl-sn-glycerol-3-phosphate acyltransferase epsilon (AGPAT5, Q9NUQ2); Phosphatidate cytidylyltransferase 2 (CDS2, O95674); CDP-diacylglycerol--glycerol-3-phosphate 3-phosphatidyltransferase, mitochondrial (PGS1, Q32NB8); Phosphatidylglycerophosphatase and protein-tyrosine phosphatase 1 (PTPMT1, Q8WUK0); Cardiolipin synthase (CRLS1, Q9UJA2); Glycerol-3-phosphate acyltransferase

## Genes in the diagram
GPAM

## Metabolites
Coenzyme A; Cytidine monophosphate; Cytidine triphosphate; Dihydroxyacetone phosphate; Eicosadienoyl-CoA; Glycerol 3-phosphate; Hydrogen Ion; LysoPA(14:0/0:0); NAD; NADH; PA(14:0/20:2(11Z,14Z)); PG(16:0/16:0); Phosphate; Pyrophosphate; Tetradecanoyl-CoA ; Water

## Summary
Cardiolipin (CL) is an important component of the inner mitochondrial membrane where it constitutes about 20% of the total lipid composition. It is essential for the optimal function of numerous enzymes that are involved in mitochondrial energy metabolism (Wikipedia). Cardiolipin biosynthesis occurs mainly in the mitochondria, but there also exists an alternative synthesis route for CDP-diacylglycerol that takes place in the endoplasmic reticulum. This second route may supplement this pathway. All membrane-localized enzymes are coloured dark green in the image. First, dihydroxyacetone phosphate (or glycerone phosphate) from glycolysis is used by the cytosolic enzyme glycerol-3-phosphate dehydrogenase [NAD(+)] to synthesize sn-glycerol 3-phosphate. Second, the mitochondrial outer membrane enzyme glycerol-3-phosphate acyltransferase esterifies an acyl-group to the sn-1 position of sn-glycerol 3-phosphate to form 1-acyl-sn-glycerol 3-phosphate (lysophosphatidic acid or LPA). Third, the enzyme 1-acyl-sn-glycerol-3-phosphate acyltransferase converts LPA into phosphatidic acid (PA or 1,2-diacyl-sn-glycerol 3-phosphate) by esterifying an acyl-group to the sn-2 position of the glycerol backbone. PA is then transferred to the inner mitochondrial membrane to continue cardiolipin synthesis. Fourth, magnesium-dependent phosphatidate cytidylyltransferase catalyzes the conversion of PA into CDP-diacylglycerol. Fifth, CDP-diacylglycerol--glycerol-3-phosphate 3-phosphatidyltransferase synthesizes phosphatidylglycerophosphate (PGP). Sixth, phosphatidylglycerophosphatase and protein-tyrosine phosphatase dephosphorylates PGP to form phosphatidylglycerol (PG). Last, cardiolipin synthase catalyzes the synthesis of cardiolipin by transferring a phosphatidyl group from a second CDP-diacylglycerol to PG. It requires a divalent metal cation cofactor.

## References
PMID 16678169, PMID 21173190, PMID 22409430, PMID 16460752